A KEGG organism pathway
Organism: Candidatus Phycorickettsia trachydisci (Prokaryotes > Bacteria > Alphaproteobacteria > Phycorickettsia)
Derived from the reference map by orthology, which does not show that the pathway is active here.

[Reaction sequence 1]
Step 1: D-Fructose 6-phosphate + D-Glyceraldehyde 3-phosphate <=> D-Erythrose 4-phosphate + D-Xylulose 5-phosphate (R01067, EC 2.2.1.1). Catalysed by transketolase: phytr_7290.
Step 2: D-Erythrose 4-phosphate + D-Fructose 6-phosphate <=> Sedoheptulose 7-phosphate + D-Glyceraldehyde 3-phosphate. Sedoheptulose 7-phosphate + D-Glyceraldehyde 3-phosphate <=> D-Erythrose 4-phosphate + D-Fructose 6-phosphate (R08575, EC 2.2.1.2). Catalysed by transaldolase: phytr_5230.
Step 3: Sedoheptulose 7-phosphate + D-Glyceraldehyde 3-phosphate <=> D-Ribose 5-phosphate + D-Xylulose 5-phosphate (R01641, EC 2.2.1.1). Catalysed by transketolase: phytr_7290.
Step 4: D-Xylulose 5-phosphate <=> D-Ribulose 5-phosphate. D-Ribulose 5-phosphate <=> D-Xylulose 5-phosphate (R01529, EC 5.1.3.1). Catalysed by ribulose-phosphate 3-epimerase: phytr_4910.
Step 5: D-Ribulose 5-phosphate <=> D-Ribose 5-phosphate. D-Ribose 5-phosphate <=> D-Ribulose 5-phosphate (R01056, EC 5.3.1.6). Catalysed by ribose 5-phosphate isomerase B: phytr_670.

[Reaction sequence 2]
Step 1: (S)-Malate <=> Pyruvate + CO2. (S)-Malate + NADP+ <=> Pyruvate + CO2 + NADPH + H+ (R00216, EC 1.1.1.40). Catalysed by malate dehydrogenase (oxaloacetate-decarboxylating)(NADP+): phytr_9570.
Step 2: Pyruvate <=> Phosphoenolpyruvate. ATP + Pyruvate + Orthophosphate <=> AMP + Phosphoenolpyruvate + Diphosphate (R00206, EC 2.7.9.1). Catalysed by pyruvate, orthophosphate dikinase: phytr_1080.

[Reaction sequence 3 (genes listed for only part of it)]
Step 1: CO2 + D-Ribulose 1,5-bisphosphate <=> 3-Phospho-D-glycerate. Reaction R00024. No gene is listed for this step.
Step 2: 3-Phospho-D-glycerate <=> 3-Phospho-D-glyceroyl phosphate. ATP + 3-Phospho-D-glycerate <=> ADP + 3-Phospho-D-glyceroyl phosphate (R01512, EC 2.7.2.3). Catalysed by phosphoglycerate kinase: phytr_7310.
Step 3: 3-Phospho-D-glyceroyl phosphate <=> D-Glyceraldehyde 3-phosphate. D-Glyceraldehyde 3-phosphate + Orthophosphate + NAD+ <=> 3-Phospho-D-glyceroyl phosphate + NADH + H+ (R01061, EC 1.2.1.12). Catalysed by glyceraldehyde 3-phosphate dehydrogenase (phosphorylating): phytr_7300.
Step 4: D-Glyceraldehyde 3-phosphate <=> Glycerone phosphate (R01015, EC 5.3.1.1). Catalysed by triosephosphate isomerase (TIM): phytr_2970.
Step 5: D-Glyceraldehyde 3-phosphate + Glycerone phosphate <=> D-Fructose 1,6-bisphosphate. D-Fructose 1,6-bisphosphate <=> Glycerone phosphate + D-Glyceraldehyde 3-phosphate (R01068, EC 4.1.2.13). Catalysed by fructose-bisphosphate aldolase, class I: phytr_4440.
Step 6: D-Fructose 1,6-bisphosphate <=> D-Fructose 6-phosphate. D-Fructose 1,6-bisphosphate + H2O <=> D-Fructose 6-phosphate + Orthophosphate (R00762, EC 3.1.3.11). Catalysed by fructose-1,6-bisphosphatase II / sedoheptulose-1,7-bisphosphatase: phytr_6020.
Step 7: D-Fructose 6-phosphate + D-Glyceraldehyde 3-phosphate <=> D-Erythrose 4-phosphate + D-Xylulose 5-phosphate. Reaction R01067 (phytr_7290), as in step 1 of reaction sequence 1.
Step 8: D-Erythrose 4-phosphate + Glycerone phosphate <=> Sedoheptulose 1,7-bisphosphate. Sedoheptulose 1,7-bisphosphate <=> Glycerone phosphate + D-Erythrose 4-phosphate (R01829, EC 4.1.2.13). Catalysed by fructose-bisphosphate aldolase, class I: phytr_4440.
Step 9: From the product of step 7: D-Erythrose 4-phosphate + D-Fructose 6-phosphate <=> Sedoheptulose 7-phosphate + D-Glyceraldehyde 3-phosphate. Reaction R08575 (phytr_5230), as in step 2 of reaction sequence 1.
Step 10: From the product of step 8: Sedoheptulose 1,7-bisphosphate <=> Sedoheptulose 7-phosphate. Sedoheptulose 1,7-bisphosphate + H2O <=> Sedoheptulose 7-phosphate + Orthophosphate (R01845, EC 3.1.3.11, 3.1.3.37). Catalysed by fructose-1,6-bisphosphatase II / sedoheptulose-1,7-bisphosphatase: phytr_6020.
Step 11: Sedoheptulose 7-phosphate + D-Glyceraldehyde 3-phosphate <=> D-Ribose 5-phosphate + D-Xylulose 5-phosphate. Reaction R01641 (phytr_7290), as in step 3 of reaction sequence 1.
Step 12: D-Ribose 5-phosphate <=> D-Ribulose 5-phosphate. Reaction R01056 (phytr_670), as in step 5 of reaction sequence 1.
Step 13: From the product of step 11: D-Xylulose 5-phosphate <=> D-Ribulose 5-phosphate. Reaction R01529 (phytr_4910), as in step 4 of reaction sequence 1.
Step 14: D-Ribulose 5-phosphate <=> D-Ribulose 1,5-bisphosphate. Reaction R01523. No gene is listed for this step.

[Reaction sequence 4 (genes listed for only part of it)]
Step 1: Acetyl-CoA <=> Pyruvate. Reaction R01196 or R10866. No gene is listed for this step.
Step 2: Pyruvate <=> Phosphoenolpyruvate. Reaction R00206 (phytr_1080), as in step 2 of reaction sequence 2.
Step 3: Phosphoenolpyruvate <=> Oxaloacetate. Reaction R00345. No gene is listed for this step.
Step 4: Oxaloacetate <=> (S)-Malate. (S)-Malate + NAD+ <=> Oxaloacetate + NADH + H+ (R00342, EC 1.1.1.37). Catalysed by malate dehydrogenase: phytr_1630.
Step 5: (S)-Malate <=> Fumarate. (S)-Malate <=> Fumarate + H2O (R01082, EC 4.2.1.2). Catalysed by fumarate hydratase, class II: phytr_3590.
Step 6: Fumarate <=> Succinate. Quinone + Succinate <=> Hydroquinone + Fumarate (R02164, EC 1.3.5.1). Catalysed by succinate dehydrogenase flavoprotein subunit: phytr_5060; succinate dehydrogenase iron-sulfur subunit: phytr_8300; succinate dehydrogenase cytochrome b subunit: phytr_5080; succinate dehydrogenase membrane anchor subunit: phytr_5070.
Step 7: Succinate <=> Succinyl-CoA. ATP + Succinate + CoA <=> ADP + Orthophosphate + Succinyl-CoA (R00405, EC 6.2.1.5). Catalysed by succinyl-CoA synthetase alpha subunit: phytr_10980; succinyl-CoA synthetase beta subunit: phytr_10990.
Step 8: Succinyl-CoA <=> 2-Oxoglutarate. Reaction R01197. No gene is listed for this step.
Step 9: 2-Oxoglutarate <=> Isocitrate. Isocitrate + NADP+ <=> 2-Oxoglutarate + CO2 + NADPH + H+ (R00267, EC 1.1.1.42). Catalysed by isocitrate dehydrogenase: phytr_550.
Step 10: Isocitrate <=> cis-Aconitate. Isocitrate <=> cis-Aconitate + H2O (R01900, EC 4.2.1.3). Catalysed by aconitate hydratase A / 2-methylisocitrate dehydratase: phytr_10840.
Step 11: cis-Aconitate <=> Citrate. Citrate <=> cis-Aconitate + H2O (R01325, EC 4.2.1.3). Catalysed by aconitate hydratase A / 2-methylisocitrate dehydratase: phytr_10840.
Step 12: Citrate <=> (3S)-Citryl-CoA. Reaction R01322. No gene is listed for this step.
Step 13: (3S)-Citryl-CoA <=> Oxaloacetate + Acetyl-CoA. Reaction R00354. No gene is listed for this step.

[Further reactions]
  Propanoyl-CoA <=> (S)-Methylmalonyl-CoA. ATP + Propanoyl-CoA + HCO3- <=> ADP + Orthophosphate + (S)-Methylmalonyl-CoA (R01859, EC 6.4.1.3). Catalysed by propionyl-CoA carboxylase alpha subunit: phytr_2450; propionyl-CoA carboxylase beta subunit: phytr_2460.
  (S)-3-Hydroxybutanoyl-CoA <=> Acetoacetyl-CoA. (S)-3-Hydroxybutanoyl-CoA + NAD+ <=> Acetoacetyl-CoA + NADH + H+ (R01975, EC 1.1.1.35). Catalysed by 3-hydroxyacyl-CoA dehydrogenase: phytr_1770.
  Acetoacetyl-CoA <=> Acetyl-CoA. 2 Acetyl-CoA <=> CoA + Acetoacetyl-CoA (R00238, EC 2.3.1.9). Catalysed by acetyl-CoA C-acetyltransferase: phytr_7100.
  Acetoacetyl-CoA <=> (R)-3-Hydroxybutanoyl-CoA. (R)-3-Hydroxybutanoyl-CoA + NADP+ <=> Acetoacetyl-CoA + NADPH + H+ (R01977, EC 1.1.1.36). Catalysed by acetoacetyl-CoA reductase: phytr_400.
  Oxaloacetate + Acetyl-CoA <=> Citrate. Citrate + CoA <=> Acetyl-CoA + H2O + Oxaloacetate (R00351, EC 2.3.3.1). Catalysed by citrate synthase: phytr_12510.
  Isocitrate <=> Oxalosuccinate. Isocitrate + NADP+ <=> Oxalosuccinate + NADPH + H+ (R01899, EC 1.1.1.42). Catalysed by isocitrate dehydrogenase: phytr_550.
  Oxalosuccinate <=> 2-Oxoglutarate. Oxalosuccinate <=> 2-Oxoglutarate + CO2 (R00268, EC 1.1.1.42). Catalysed by isocitrate dehydrogenase: phytr_550.
  Glycine <=> L-Serine. 5,10-Methylenetetrahydrofolate + Glycine + H2O <=> Tetrahydrofolate + L-Serine (R00945, EC 2.1.2.1). Catalysed by glycine hydroxymethyltransferase: phytr_3260.
  10-Formyltetrahydrofolate <=> 5,10-Methenyltetrahydrofolate. 5,10-Methenyltetrahydrofolate + H2O <=> 10-Formyltetrahydrofolate + H+ (R01655, EC 3.5.4.9). Catalysed by methylenetetrahydrofolate dehydrogenase (NADP+) / methenyltetrahydrofolate cyclohydrolase: phytr_6500.
  5,10-Methenyltetrahydrofolate <=> 5,10-Methylenetetrahydrofolate. 5,10-Methylenetetrahydrofolate + NADP+ <=> 5,10-Methenyltetrahydrofolate + NADPH (R01220, EC 1.5.1.5). Catalysed by methylenetetrahydrofolate dehydrogenase (NADP+) / methenyltetrahydrofolate cyclohydrolase: phytr_6500.
  (2R)-3-Sulfolactate <=> 3-Sulfopyruvate. (2R)-3-Sulfolactate + NAD+ <=> 3-Sulfopyruvate + NADH + H+ (R07136, EC 1.1.1.37). Catalysed by malate dehydrogenase: phytr_1630.
  L-Aspartate <=> 4-Phospho-L-aspartate. ATP + L-Aspartate <=> ADP + 4-Phospho-L-aspartate (R00480, EC 2.7.2.4). Catalysed by aspartate kinase: phytr_4240.
  4-Phospho-L-aspartate <=> L-Aspartate 4-semialdehyde. L-Aspartate 4-semialdehyde + Orthophosphate + NADP+ <=> 4-Phospho-L-aspartate + NADPH + H+ (R02291, EC 1.2.1.11). Catalysed by aspartate-semialdehyde dehydrogenase: phytr_1370.
  (Z)-But-2-ene-1,2,3-tricarboxylate <=> (2S,3R)-3-Hydroxybutane-1,2,3-tricarboxylate. (2S,3R)-3-Hydroxybutane-1,2,3-tricarboxylate <=> (Z)-But-2-ene-1,2,3-tricarboxylate + H2O (R04425, EC 4.2.1.99). Catalysed by aconitate hydratase A / 2-methylisocitrate dehydratase: phytr_10840.
  Pyruvate <=> Acetyl-CoA. Pyruvate + CoA + NAD+ <=> Acetyl-CoA + CO2 + NADH + H+ (R00209, EC 1.2.1.104). Catalysed by pyruvate dehydrogenase E1 component subunit alpha: phytr_8760; pyruvate dehydrogenase E1 component subunit beta: phytr_8770; dihydrolipoyl dehydrogenase: phytr_7120, phytr_8790; pyruvate dehydrogenase E2 component (dihydrolipoyllysine-residue acetyltransferase): phytr_8780.
  L-Glutamate <=> 2-Oxoglutarate. L-Glutamate + NAD+ + H2O <=> 2-Oxoglutarate + Ammonia + NADH + H+ (R00243, EC 1.4.1.2). Catalysed by glutamate dehydrogenase: phytr_1550.
  2-Oxoglutarate <=> Succinyl-CoA. 2-Oxoglutarate + CoA + NAD+ <=> Succinyl-CoA + CO2 + NADH + H+ (R08549, EC 1.2.1.105). Catalysed by 2-oxoglutarate dehydrogenase E1 component: phytr_5720; dihydrolipoyl dehydrogenase: phytr_7120, phytr_8790; 2-oxoglutarate dehydrogenase E2 component (dihydrolipoamide succinyltransferase): phytr_5710.
  L-Glutamate <=> L-Glutamyl-tRNA(Glu). tRNA(Glu) + L-Glutamate + ATP <=> L-Glutamyl-tRNA(Glu) + Diphosphate + AMP (R05578, EC 6.1.1.17). Catalysed by glutamyl-tRNA synthetase: phytr_10790, phytr_350.
  L-Serine <=> 5,10-Methylenetetrahydromethanopterin. L-Serine + 5,6,7,8-Tetrahydromethanopterin <=> 5,10-Methylenetetrahydromethanopterin + Glycine + H2O (R09099, EC 2.1.2.1). Catalysed by glycine hydroxymethyltransferase: phytr_3260.
  L-Aspartate 4-semialdehyde <=> (2S,4S)-4-Hydroxy-2,3,4,5-tetrahydrodipicolinate. L-Aspartate 4-semialdehyde + Pyruvate <=> (2S,4S)-4-Hydroxy-2,3,4,5-tetrahydrodipicolinate + H2O (R10147, EC 4.3.3.7). Catalysed by 4-hydroxy-tetrahydrodipicolinate synthase: phytr_9210.
  3-Hydroxypimeloyl-CoA <=> 3-Oxopimeloyl-CoA. 3-Hydroxypimeloyl-CoA + NAD+ <=> 3-Oxopimeloyl-CoA + NADH + H+ (R05305, EC 1.1.1.35). Catalysed by 3-hydroxyacyl-CoA dehydrogenase: phytr_1770.
  Ammonia <=> L-Glutamine. ATP + L-Glutamate + Ammonia <=> ADP + Orthophosphate + L-Glutamine (R00253, EC 6.3.1.2). Catalysed by glutamine synthetase: phytr_6790.
  3'-Phosphoadenylyl sulfate <=> Adenylyl sulfate. 3'-Phosphoadenylyl sulfate + H2O <=> Adenylyl sulfate + Orthophosphate (R00508, EC 3.1.3.7). Catalysed by 3'(2'), 5'-bisphosphate nucleotidase: phytr_460.
  UDP-glucose <=> UDP-glucuronate. UDP-glucose + H2O + 2 NAD+ <=> UDP-glucuronate + 2 NADH + 2 H+ (R00286, EC 1.1.1.22). Catalysed by UDPglucose 6-dehydrogenase: phytr_12070.
  D-Fructose 1-phosphate <=> Glycerone phosphate. D-Fructose 1-phosphate <=> Glycerone phosphate + D-Glyceraldehyde (R02568, EC 4.1.2.13). Catalysed by fructose-bisphosphate aldolase, class I: phytr_4440.
  L-Threonine <=> Glycine. L-Threonine <=> Glycine + Acetaldehyde (R00751, EC 4.1.2.48). Catalysed by threonine aldolase: phytr_9930, phytr_9940.
  N-Succinyl-LL-2,6-diaminoheptanedioate <=> LL-2,6-Diaminoheptanedioate. N-Succinyl-LL-2,6-diaminoheptanedioate + H2O <=> Succinate + LL-2,6-Diaminoheptanedioate (R02734, EC 3.5.1.18). Catalysed by succinyl-diaminopimelate desuccinylase: phytr_5530, phytr_7560.
  LL-2,6-Diaminoheptanedioate <=> meso-2,6-Diaminoheptanedioate (R02735, EC 5.1.1.7). Catalysed by diaminopimelate epimerase: phytr_210.
  D-Allose 6-phosphate <=> D-Allulose 6-phosphate (R09030, EC 5.3.1.6). Catalysed by ribose 5-phosphate isomerase B: phytr_670.
  2,3,4,5-Tetrahydrodipicolinate <=> (2S,4S)-4-Hydroxy-2,3,4,5-tetrahydrodipicolinate. 2,3,4,5-Tetrahydrodipicolinate + NAD+ + H2O <=> (2S,4S)-4-Hydroxy-2,3,4,5-tetrahydrodipicolinate + NADH + H+ (R04198, EC 1.17.1.8). Catalysed by 4-hydroxy-tetrahydrodipicolinate reductase: phytr_8440.
  2,3,4,5-Tetrahydrodipicolinate <=> (2S,4S)-4-Hydroxy-2,3,4,5-tetrahydrodipicolinate. 2,3,4,5-Tetrahydrodipicolinate + NADP+ + H2O <=> (2S,4S)-4-Hydroxy-2,3,4,5-tetrahydrodipicolinate + NADPH + H+ (R04199, EC 1.17.1.8). Catalysed by 4-hydroxy-tetrahydrodipicolinate reductase: phytr_8440.
  2,3,4,5-Tetrahydrodipicolinate <=> N-Succinyl-2-L-amino-6-oxoheptanedioate. Succinyl-CoA + 2,3,4,5-Tetrahydrodipicolinate + H2O <=> CoA + N-Succinyl-2-L-amino-6-oxoheptanedioate (R04365, EC 2.3.1.117). Catalysed by 2,3,4,5-tetrahydropyridine-2,6-dicarboxylate N-succinyltransferase: phytr_7570.

[Other genes on the map]
  phytr_5120: 2Fe-2S ferredoxin [K04755]

The pathway described above: Microbial metabolism in diverse environments - Candidatus Phycorickettsia trachydisci
KEGG pathway ptc01120
Class: Pathway map

[Modules complete in this genome]
  Pentose phosphate pathway, non-oxidative phase, fructose-6P => ribose-5P (M00007)
  CAM (Crassulacean acid metabolism), light (M00169)

[Related pathways]
  Glycolysis / Gluconeogenesis; Citrate cycle (TCA cycle); Pentose phosphate pathway; Fructose and mannose metabolism; Purine metabolism; Glycine, serine and threonine metabolism; Lysine biosynthesis; Lysine degradation; Benzoate degradation; Inositol phosphate metabolism; Pyruvate metabolism; Glyoxylate and dicarboxylate metabolism; Methane metabolism; Nitrogen metabolism
